Path2Models BMID000000141286: Cysteine and methionine metabolism
Organism: Methanococcus maripaludis (strain S2 / LL)
23 reactions and 27 genes.
The model assigns no subsystems; reactions are grouped by the KEGG pathway of their KEGG reaction, so a group may be only a fragment of its pathway. Arrows are two-way because the pipeline did not curate directions.

1. ATP:L-aspartate 4-phosphotransferase, EC 2.7.2.4
   ATP + L-aspartate(1-) ⇌ 4-phosphonato-L-aspartic acid(2-) + ADP  (intracellular)
   Genes: MMP_RS05260 [MMP1017] or MetaCyc_GJ77_1436_MONOMER or MetaCyc_GJ77_1687_MONOMER or MetaCyc_GJ77_1047_MONOMER

2. L-Aspartate-4-semialdehyde:NADP+ oxidoreductase (phosphorylating), EC 1.2.1.11
   H(+) + 4-phosphonato-L-aspartic acid(2-) + NADPH ⇌ L-aspartate 4-semialdehyde + NADP(+) + phosphate  (intracellular)
   Genes: asd [MMP1391] or MetaCyc_GJ77_1428_MONOMER

3. L-Homoserine:NAD+ oxidoreductase, EC 1.1.1.3
   H(+) + NADH(2-) + L-aspartate 4-semialdehyde ⇌ L-homoserine zwitterion + NAD(+)  (intracellular)
   Genes: MMP_RS08765 [MMP1702]

4. L-homoserine:NADP+ oxidoreductase, EC 1.1.1.3
   H(+) + L-aspartate 4-semialdehyde + NADPH ⇌ L-homoserine zwitterion + NADP(+)  (intracellular)
   Genes: MMP_RS08765 [MMP1702] or MetaCyc_GJ77_1751_MONOMER

5. (R)-2-hydroxyacid:NADP+ oxidoreductase, EC 1.1.1.-, 1.1.1.272, 1.1.1.338
   H(+) + 3-sulfonatopyruvate(2-) + NADPH ⇌ NADP(+) + (R)-3-sulfolactate  (intracellular)
   Genes: comC [MMP1133]

6. (R)-2-hydroxyacid:NAD+ oxidoreductase, EC 1.1.1.-, 1.1.1.272, 1.1.1.337
   H(+) + NADH(2-) + 3-sulfonatopyruvate(2-) ⇌ (R)-3-sulfolactate + NAD(+)  (intracellular)
   Genes: comC [MMP1133] or MetaCyc_GJ77_1164_MONOMER

7. S-methyl-5'-thioadenosine:phosphate S-methyl-5-thio-alpha-D-ribosyl-transferase, EC 2.4.2.28
   adenine + S-methyl-5-thio-alpha-D-ribose 1-phosphate(2-) ⇌ 5'-S-methyl-5'-thioadenosine + phosphate  (intracellular)
   Genes: MMP_RS01030 [MMP0185] or MetaCyc_GJ77_206_MONOMER

8. S-adenosylmethioninamine:putrescine 3-aminopropyltransferase, EC 2.5.1.16
   H(+) + spermidine(3+) + 5'-S-methyl-5'-thioadenosine ⇌ putrescine + S-adenosylmethioninaminium  (intracellular)
   Genes: speE [MMP1584] or MetaCyc_GJ77_1626_MONOMER

9. S-adenosyl-L-methionine carboxy-lyase [(5-deoxy-5-adenosyl)(3-aminopropyl)methylsulfonium-forming], EC 4.1.1.50
   H(+) + S-adenosyl-L-methionine ⇌ CO(2) + S-adenosylmethioninaminium  (intracellular)
   Genes: speD [MMP1583] or MetaCyc_GJ77_1625_MONOMER

10. S-adenosylmethioninamine:spermidine 3-aminopropyltransferase, EC 2.5.1.16, 2.5.1.22
   H(+) + 5'-S-methyl-5'-thioadenosine + spermine(4+) ⇌ spermidine(3+) + S-adenosylmethioninaminium  (intracellular)
   Genes: speE [MMP1584]

11. L-cysteate:2-oxoglutarate aminotransferase, EC 2.6.1.1
   2-oxoglutarate + L-cysteate(1-) ⇌ 3-sulfonatopyruvate(2-) + L-glutamate  (intracellular)
   Genes: MMP_RS05545 [MMP1072] or MetaCyc_GJ77_418_MONOMER or MetaCyc_GJ77_1566_MONOMER

12. 3-sulfino-L-alanine:2-oxoglutarate aminotransferase, EC 2.6.1.-, 2.6.1.1
   2-oxoglutarate + 3-sulfino-L-alanine ⇌ 3-sulfinyl-pyruvate + L-glutamate  (intracellular)
   Genes: MMP_RS05545 [MMP1072]

13. L-Cysteine:2-oxoglutarate aminotransferase, EC 2.6.1.1, 2.6.1.3
   2-oxoglutarate + L-cysteine zwitterion ⇌ 3-mercaptopyruvate + L-glutamate  (intracellular)
   Genes: MMP_RS05545 [MMP1072]

14. L-cysteine:2-oxoglutarate aminotransferase, EC 2.6.1.1
   2-oxoglutarate + L-cysteine zwitterion ⇌ 3-mercaptopyruvate + glutamate(1-)  (intracellular)
   Genes: MMP_RS05545 [MMP1072]

15. 5-Methyltetrahydropteroyltri-L-glutamate:L-homocysteine S-methyltransferase, EC 2.1.1.14
   homocysteine zwitterion + 5-methyltetrahydropteroyltri-L-glutamate(4-) ⇌ tetrahydropteroyltri-L-glutamate(4-) + L-methionine zwitterion  (intracellular)
   Genes: MMP_RS02140 [MMP0401] or MetaCyc_GJ77_428_MONOMER

16. ATP:L-methionine S-adenosyltransferase, EC 2.5.1.6
   H2O + ATP + L-methionine zwitterion ⇌ diphosphate(3-) + S-adenosyl-L-methionine + phosphate  (intracellular)
   Genes: MMP_RS08425 [MMP1640] or MetaCyc_GJ77_1682_MONOMER

17. S-Adenosyl-L-methionine:DNA (cytosine-5-)-methyltransferase, EC 2.1.1.37
   H(+) + a DNA 5-methylcytosine + S-adenosyl-L-homocysteine ⇌ DNA-Cytosines + S-adenosyl-L-methionine  (intracellular)
   Genes: MMP_RS00085 [MMP0011] or MetaCyc_GJ77_17_MONOMER

18. S-Adenosyl-L-methionine:L-homocysteine S-methyltransferase, EC 2.1.1.-, 2.1.1.10
   H(+) + S-adenosyl-L-homocysteine + L-methionine zwitterion ⇌ homocysteine zwitterion + S-adenosyl-L-methionine  (intracellular)
   Genes: MMP_RS02140 [MMP0401]

19. S-Adenosyl-L-homocysteine hydrolase, EC 3.3.1.1
   S-adenosyl-L-homocysteine + H2O ⇌ homocysteine zwitterion + adenosine  (intracellular)
   Genes: MMP_RS04775 [MMP0920] or MetaCyc_GJ77_950_MONOMER

20. 5-Methyltetrahydrofolate:L-homocysteine S-methyltransferase, EC 2.1.1.13, 2.1.1.14
   L-methionine zwitterion + (6S)-5,6,7,8-tetrahydrofolate ⇌ homocysteine zwitterion + 5-methyltetrahydrofolate(2-)  (intracellular)
   Genes: MMP_RS02140 [MMP0401]

21. Trimethylaminoacetate:L-homosysteine S-methyltransferase, EC 2.1.1.5
   homocysteine zwitterion + betaine ⇌ N,N-dimethylglycine zwitterion + L-methionine zwitterion  (intracellular)
   Genes: MMP_RS02140 [MMP0401]

22. S-(5-deoxy-D-ribos-5-yl)-L-homocysteine homocysteine-lyase [(4S)-4,5-dihydroxypentan-2,3-dione-forming], EC 4.4.1.21
   homocysteine zwitterion + (S)-4,5-dihydroxypentane-2,3-dione ⇌ S-(5-deoxy-D-ribos-5-yl)-L-homocysteine zwitterion  (intracellular)

23. S-Adenosyl-L-homocysteine homocysteinylribohydrolase, EC 3.2.2.9
   adenine + S-(5-deoxy-D-ribos-5-yl)-L-homocysteine zwitterion ⇌ S-adenosyl-L-homocysteine + H2O  (intracellular)

Genes: MMP_RS05260, MetaCyc_GJ77_1436_MONOMER, MetaCyc_GJ77_1687_MONOMER, MetaCyc_GJ77_1047_MONOMER, asd, MetaCyc_GJ77_1428_MONOMER, MMP_RS08765, MetaCyc_GJ77_1751_MONOMER, MMP_RS01030, MetaCyc_GJ77_206_MONOMER, speE, MetaCyc_GJ77_1626_MONOMER, speD, MetaCyc_GJ77_1625_MONOMER, MMP_RS02140, MetaCyc_GJ77_428_MONOMER, MMP_RS08425, MetaCyc_GJ77_1682_MONOMER, MMP_RS04775, MetaCyc_GJ77_950_MONOMER, MMP_RS00085, MetaCyc_GJ77_17_MONOMER, MMP_RS05545, MetaCyc_GJ77_418_MONOMER, MetaCyc_GJ77_1566_MONOMER, comC, MetaCyc_GJ77_1164_MONOMER